Path2Models BMID000000142652: Arginine and proline metabolism
Organism: Helicobacter pylori (strain F16)
29 reactions and 15 genes.
The model assigns no subsystems; reactions are grouped by the KEGG pathway of their KEGG reaction, so a group may be only a fragment of its pathway. Arrows are two-way because the pipeline did not curate directions.

1. L-Glutamate:ammonia ligase (ADP-forming), EC 6.3.1.2
   H(+) + L-glutamine zwitterion + ADP + phosphate <-> NH4(+) + ATP + L-glutamate  (intracellular)
   Genes: HPF16_0843

2. L-Glutamate:NADP+ oxidoreductase (deaminating), EC 1.4.1.13, 1.4.1.2, 1.4.1.3, 1.4.1.4
   H2O + NADP(+) + L-glutamate <-> H(+) + NH4(+) + 2-oxoglutarate + NADPH  (intracellular)
   Genes: HPF16_1017 or HPF16_0679

3. L-erythro-4-hydroxyglutamate:2-oxoglutarate aminotransferase, EC 2.6.1.1, 2.6.1.23
   2-oxoglutarate + 4-hydroxy-L-glutamate(1-) <-> L-glutamate + D-4-hydroxy-2-oxoglutarate  (intracellular)
   Genes: HPF16_0679

4. D-4-Hydroxy-2-oxoglutarate glyoxylate-lyase, EC 4.1.1.3, 4.1.2.14, 4.1.3.16
   pyruvate + glyoxylate <-> D-4-hydroxy-2-oxoglutarate  (intracellular)
   Genes: HPF16_1041

5. D-Aspartate:2-oxoglutarate aminotransferase, EC 2.6.1.21
   4-hydroxy-L-glutamate(1-) + oxaloacetate <-> D-4-hydroxy-2-oxoglutarate + D-aspartate(1-)  (intracellular)
   Genes: HPF16_0679

6. (S)-1-pyrroline-5-carboxylate:NAD+ oxidoreductase, EC 1.5.1.-, 1.5.1.12
   2 H2O + (S)-1-pyrroline-5-carboxylate + NAD(+) <-> H(+) + NADH(2-) + L-glutamate  (intracellular)
   Genes: HPF16_0061

7. (S)-1-pyrroline-5-carboxylate:NADP+ oxidoreductase, EC 1.5.1.12
   2 H2O + (S)-1-pyrroline-5-carboxylate + NADP(+) <-> H(+) + NADPH + L-glutamate  (intracellular)
   Genes: HPF16_0061

8. L-Glutamate 5-semialdehyde:NAD+ oxidoreductase, EC 1.5.1.12
   H2O + L-glutamic 5-semialdehyde zwitterion + NAD(+) <-> 2 H(+) + NADH(2-) + L-glutamate  (intracellular)
   Genes: HPF16_0061

9. L-glutamate:NAD+ oxidoreductase (deaminating), EC 1.4.1.2, 1.4.1.3, 1.4.1.4
   H2O + NAD(+) + L-glutamate <-> H(+) + NADH(2-) + NH4(+) + 2-oxoglutarate  (intracellular)
   Genes: HPF16_1017 or HPF16_0679

10. L-Proline:NAD+ 5-oxidoreductase, EC 1.5.1.2, 1.5.99.8
   H(+) + H(+) + NADH(2-) + (S)-1-pyrroline-5-carboxylate <-> L-proline + NAD(+)  (intracellular)
   Genes: HPF16_1098 or HPF16_0061

11. trans-4-Hydroxy-L-proline:NAD+ 5-oxidoreductase, EC 1.5.1.12, 1.5.1.2
   H(+) + H(+) + NADH(2-) + 1-pyrroline-3-hydroxy-5-carboxylate <-> NAD(+) + trans-4-hydroxy-L-proline zwitterion  (intracellular)
   Genes: HPF16_1098

12. trans-4-Hydroxy-L-proline:NADP+ 5-oxidoreductase, EC 1.5.1.12, 1.5.1.2
   H(+) + H(+) + NADPH + 1-pyrroline-3-hydroxy-5-carboxylate <-> NADP(+) + trans-4-hydroxy-L-proline zwitterion  (intracellular)
   Genes: HPF16_1098

13. trans-4-Hydroxy-L-proline:(acceptor) oxidoreductase, EC 1.5.-.-, 1.5.1.12, 1.5.99.8
   H(+) + FADH2 + 1-pyrroline-3-hydroxy-5-carboxylate <-> trans-4-hydroxy-L-proline zwitterion + FAD  (intracellular)
   Genes: HPF16_1098

14. L-Proline:NADP+ 5-oxidoreductase, EC 1.5.1.2
   2 H(+) + (S)-1-pyrroline-5-carboxylate + NADPH <-> L-proline + NADP(+)  (intracellular)
   Genes: HPF16_1098 or HPF16_0061

15. L-1-Pyrroline-3-hydroxy-5-carboxylate:NADP+ oxidoreductase, EC 1.5.1.12
   2 H2O + NADP(+) + 1-pyrroline-3-hydroxy-5-carboxylate <-> H(+) + 4-hydroxy-L-glutamate(1-) + NADPH  (intracellular)
   Genes: HPF16_0061

16. L-1-Pyrroline-3-hydroxy-5-carboxylate:NAD+ oxidoreductase, EC 1.5.1.-, 1.5.1.12
   2 H2O + NAD(+) + 1-pyrroline-3-hydroxy-5-carboxylate <-> H(+) + NADH(2-) + 4-hydroxy-L-glutamate(1-)  (intracellular)
   Genes: HPF16_0061

17. L-erythro-4-Hydroxyglutamate:NAD+ oxidoreductase, EC 1.5.1.12, 1.5.99.8
   H2O + L-4-hydroxyglutamate semialdehyde + NAD(+) <-> 2 H(+) + NADH(2-) + 4-hydroxy-L-glutamate(1-)  (intracellular)
   Genes: HPF16_0061

18. L-proline:(acceptor) oxidoreductase, EC 1.5.99.8
   H(+) + AH2 + (S)-1-pyrroline-5-carboxylate <-> L-proline + an oxidized electron acceptor  (intracellular)
   Genes: HPF16_0061 or HPF16_1098

19. Urea amidohydrolase, EC 3.5.1.5
   2 H(+) + urea + H2O <-> CO(2) + 2 NH4(+)  (intracellular)
   Genes: HPF16_0084 or HPF16_0085

20. L-arginine carboxy-lyase (agmatine-forming), EC 4.1.1.19
   H(+) + L-argininium(1+) <-> CO(2) + agmatinium(2+)  (intracellular)
   Genes: HPF16_0975

21. N-Carbamoylputrescine amidohydrolase, EC 3.5.1.53
   2 H(+) + N-carbamoylputrescinium(1+) + H2O <-> putrescine + CO(2) + NH4(+)  (intracellular)
   Genes: HPF16_0604

22. carboxyspermidine carboxy-lyase (spermidine-forming), EC 4.1.1.-, 4.1.1.96
   H(+) + carboxyspermidine <-> spermidine(3+) + CO(2)  (intracellular)
   Genes: HPF16_0018

23. carboxynorspermidine carboxy-lyase (norspermidine-forming), EC 4.1.1.-, 4.1.1.96
   H(+) + carboxynorspermidine <-> CO(2) + bis(3-azaniumylpropyl)azanium  (intracellular)
   Genes: HPF16_0018

24. S-adenosylmethioninamine:putrescine 3-aminopropyltransferase, EC 2.5.1.16
   H(+) + spermidine(3+) + 5'-S-methyl-5'-thioadenosine <-> putrescine + S-adenosylmethioninaminium  (intracellular)
   Genes: HPF16_0528

25. S-adenosylmethioninamine:spermidine 3-aminopropyltransferase, EC 2.5.1.16, 2.5.1.22
   H(+) + 5'-S-methyl-5'-thioadenosine + spermine(4+) <-> spermidine(3+) + S-adenosylmethioninaminium  (intracellular)
   Genes: HPF16_0528

26. 4-Guanidinobutanamide amidohydrolase, EC 3.5.1.4
   H2O + 4-guanidiniumylbutanamide(1+) <-> 4-guanidinobutanoic acid zwitterion + NH4(+)  (intracellular)
   Genes: HPF16_0302

27. L-Glutamine amidohydrolase, EC 1.4.1.13, 1.4.7.1, 3.5.1.2, 3.5.1.38, 4.3.3.6, 6.3.5.4, 6.3.5.5
   H2O + L-glutamine zwitterion <-> NH4(+) + L-glutamate  (intracellular)
   Genes: HPF16_0843

28. L-Arginine amidinohydrolase, EC 3.5.3.1
   H2O + L-argininium(1+) <-> L-ornithinium(1+) + urea  (intracellular)
   Genes: HPF16_1434

29. N-Methylimidazolidine-2,4-dione amidohydrolase (ATP-hydrolysing), EC 3.5.2.14
   2 H(+) + N-carbamoylsarcosinate + ADP + phosphate <-> N-methylhydantoin + 2 H2O + ATP  (intracellular)
   Genes: HPF16_0707